One subsystem of AGORA2 Escherichia coli DEC7D, a genome-scale metabolic model of Escherichia coli DEC7D, version 2.01: 29 reactions and 32 genes.

reaction | equation | compartment | EC | gene rule | PMID
4-amino-4-deoxychorismate synthase | chorismate + L-glutamine -> 4-amino-4-deoxychorismate + L-glutamate | cytosol | 2.6.1.85 | 868168.3.2138_22.peg or 868168.3.4017_21.peg | -
4-aminobenzoate synthase | 4-amino-4-deoxychorismate -> 4-Aminobenzoate + H+ + Pyruvate | cytosol | 4.1.3.38 | 868168.3.1321.peg | -
dihydropteroate synthase | 2-Amino-4-hydroxy-6-hydroxymethyl-7,8-dihydropteridine + 4-Aminobenzoate -> Dihydropteroate + H2O | cytosol | 2.5.1.15 | (WP_000764730.1 or BC04_RS06750) or WP_000445231.1 | -
dihydrofolate synthase | ATP + Dihydropteroate + L-glutamate -> ADP + 7,8-Dihydrofolate + H+ + phosphate | cytosol | 6.3.2.12 | 868168.3.2750_11_19.peg | -
dihydrofolate reductase | 7,8-Dihydrofolate + NADP+ <-> Folate + NADPH | cytosol | 1.5.1.3 | BC04_RS15510 or (WP_000624375.1 or BC04_RS23225) | -
Dihydrofolate Reductase | 7,8-Dihydrofolate + H+ + NADPH <-> NADP+ + 5,6,7,8-Tetrahydrofolate | cytosol | 1.5.1.3 | 868168.3.225_12.peg | -
5-Formyltetrahydrofolate:L-glutamate N-formiminotransferase | 5-formyltetrahydrofolate(2-) + L-glutamate <-> H+ + N-Formyl-L-glutamate + 5,6,7,8-Tetrahydrofolate | cytosol | - | WP_000004454.1 or BC04_RS06250 | -
TetrahydrofolateL-glutamate gamma-ligase (ADP-forming) | ATP + L-glutamate + 5,6,7,8-Tetrahydrofolate -> ADP + H+ + phosphate + Tetrahydrofolyl-[Glu](2) | cytosol | 6.3.2.17 | 868168.3.2750_11_19.peg | -
Glutamate formiminotransferase (EC 2.1.2.5) @ Glutamate formyltransferase | 5-Formiminotetrahydrofolate + L-glutamate <-> N-Formimidoyl-L-glutamate + H+ + 5,6,7,8-Tetrahydrofolate | cytosol | 2.1.2.5 | BC04_RS06250 or WP_000004454.1 | -
Glycine Cleavage System | Glycine + NAD+ + 5,6,7,8-Tetrahydrofolate -> CO2 + 5,10-Methylenetetrahydrofolate + NADH + Ammonium | cytosol | 2.1.2.10 | BC04_RS10970 or WP_001028614.1 | -
methylenetetrahydrofolate reductase NADPH2 | 5-Methyltetrahydrofolate + NADP+ <-> 2 H+ + 5,10-Methylenetetrahydrofolate + NADPH | cytosol | 1.5.1.20 | BC04_RS02620 or WP_000007523.1 | -
Methylenetetrahydrofolate Dehydrogenase (NADP) | 5,10-Methylenetetrahydrofolate + NADP+ <-> 5,10-Methenyltetrahydrofolate + NADPH | cytosol | 1.5.1.5 | BC04_RS20755 and BC04_RS20755 | -
aminomethyltransferase | 5-formyltetrahydrofolate(2-) + H+ <-> H2O + 5,10-Methenyltetrahydrofolate | cytosol | - | WP_001028614.1 or BC04_RS10970 | -
Methenyltetrahydrofolate Cyclohydrolase | H2O + 5,10-Methenyltetrahydrofolate <-> 10-Formyltetrahydrofolate + H+ | cytosol | 3.5.4.9 | BC04_RS20755 and BC04_RS20755 | -
Folylpolyglutamate Synthetase (10Fthf) | 10-Formyltetrahydrofolate + ATP + 4 L-glutamate -> 10-formyltetrahydrofolate-[Glu](5) + ADP + 3 H2O + H+ + phosphate | cytosol | 6.3.2.17 | BC04_RS11755 and BC04_RS11755 | -
formyltetrahydrofolate deformylase | 10-Formyltetrahydrofolate + H2O -> Formate + H+ + 5,6,7,8-Tetrahydrofolate | cytosol | 3.5.1.10 | BC04_RS17335 or WP_000555849.1 | -
rxn03005 | N2-Formyl-N1-(5-phospho-D-ribosyl)glycinamide + 2 H+ + 5,6,7,8-Tetrahydrofolate <-> N1-(5-Phospho-D-ribosyl)glycinamide + H2O + 5,10-Methenyltetrahydrofolate | cytosol | - | BC04_RS10970 or WP_001028614.1 | -
dihydropteroate synthase | 2-Amino-4-hydroxy-6-hydroxymethyl-7,8-dihydropteridine diphosphate + 4-Aminobenzoate -> Dihydropteroate + Diphosphate | cytosol | 2.5.1.15 | 868168.3.3844.peg | -
alkaline phosphatase (Dihydroneopterin) | 7,8-dihydroneopterin 3-triphosphate(4-) + 3 H2O -> Dihydroneopterin + 2 H+ + 3 phosphate | cytosol | 3.1.3.1 | BC04_RS21435 or WP_001356231.1 | -
dihydroneopterin aldolase | Dihydroneopterin -> 2-Amino-4-hydroxy-6-hydroxymethyl-7,8-dihydropteridine + glycolaldehyde | cytosol | 4.1.2.25 | 868168.3.3717_7.peg | -
2-amino-4-hydroxy-6-hydroxymethyldihydropteridine diphosphokinase | 2-Amino-4-hydroxy-6-hydroxymethyl-7,8-dihydropteridine + ATP -> 2-Amino-4-hydroxy-6-hydroxymethyl-7,8-dihydropteridine diphosphate + AMP + H+ | cytosol | 2.7.6.3 | 868168.3.321.peg | -
Meso-diaminopimelate D-dehydrogenase | meso-2,6-Diaminoheptanedioate + H2O + NADP+ <-> H+ + L-2-Amino-6-oxopimelate + NADPH + Ammonium | cytosol | 1.4.1.16 | 868168.3.3284.peg | -
Dihydroneopterin triphosphate pyrophosphatase | 7,8-dihydroneopterin 3-triphosphate(4-) + H2O -> Dihydroneopterin monophosphate + H+ + Diphosphate | cytosol | 3.6.1.- | - | -
Dihydroneopterin monophosphate dephosphorylase | Dihydroneopterin monophosphate + H2O -> Dihydroneopterin + phosphate | cytosol | 3.6.1.- | - | -
5-Formethyltetrahydrofolate Cyclo-Ligase | 5-formyltetrahydrofolate(2-) + ATP -> ADP + 5,10-Methenyltetrahydrofolate + phosphate | cytosol | 6.3.3.2 | WP_000192748.1 or BC04_RS08195 | -
GTP 7, 8-8, 9-Dihydrolase | GTP + H2O -> Formamidopyrimidine nucleoside triphosphate | cytosol | 3.5.4.16 | BC04_RS12575 or (BC04_RS04140 or WP_001065694.1) | -
Formamidopyrimidine Nucleoside Triphosphate 7, 8-8, 9-Dihydrolase | Formamidopyrimidine nucleoside triphosphate + H2O -> 2,5-Diaminopyrimidine nucleoside triphosphate + Formate + H+ | cytosol | 3.5.4.16 | BC04_RS12575 or (WP_001065694.1 or BC04_RS04140) | -
GTP 7, 8-8, 9-Dihydrolase | 2,5-Diaminopyrimidine nucleoside triphosphate -> 2,5-Diamino-6-(5-triphosphoryl-3,4-trihydroxy-2-oxopentyl)- amino-4-oxopyrimidine | cytosol | 3.5.4.16 | BC04_RS12575 or (BC04_RS04140 or WP_001065694.1) | -
2-Amino-4-Hydroxy-6- (Erythro-1, 2, 3-Trihydroxypropyl) Dihydropteridine Triphosphate 7, 8-8, 9-Dihydrolase | 7,8-dihydroneopterin 3-triphosphate(4-) + H2O -> 2,5-Diamino-6-(5-triphosphoryl-3,4-trihydroxy-2-oxopentyl)- amino-4-oxopyrimidine | cytosol | 3.5.4.16 | BC04_RS12575 or (BC04_RS04140 or WP_001065694.1) | -

Genes: WP_000004454.1, BC04_RS06250, 868168.3.1321.peg, 868168.3.2138_22.peg, 868168.3.4017_21.peg, BC04_RS21435, WP_001356231.1, 868168.3.3284.peg, BC04_RS15510, WP_000624375.1, BC04_RS23225, 868168.3.225_12.peg, 868168.3.2750_11_19.peg, 868168.3.3717_7.peg, WP_000764730.1, BC04_RS06750, WP_000445231.1, 868168.3.3844.peg, WP_001028614.1, BC04_RS10970, BC04_RS11755, WP_000192748.1, BC04_RS08195, BC04_RS17335, WP_000555849.1, 868168.3.321.peg, BC04_RS02620, WP_000007523.1, BC04_RS20755, BC04_RS12575, BC04_RS04140, WP_001065694.1

Subsystem: Folate metabolism